AGORA2 Bacillus cereus F837: Folate metabolism
Organism: Bacillus cereus F837
27 reactions and 40 genes.

- chorismate + L-glutamine => 4-amino-4-deoxychorismate + L-glutamate in the cytosol. 4-amino-4-deoxychorismate synthase (EC 2.6.1.85), encoded by BCF_RS00395 or BCF_RS06150 or BCF_RS00390.
- 4-amino-4-deoxychorismate => 4-Aminobenzoate + proton + Pyruvate in the cytosol. 4-aminobenzoate synthase (EC 4.1.3.38), encoded by BCF_RS00400.
- 2-Amino-4-hydroxy-6-hydroxymethyl-7,8-dihydropteridine + 4-Aminobenzoate => Dihydropteroate + Water in the cytosol. dihydropteroate synthase (EC 2.5.1.15), encoded by (WP_025985130.1 or BCF_RS00405) or WP_000664410.1.
- ATP + Dihydropteroate + L-glutamate => ADP + 7,8-Dihydrofolate + proton + hydrogenphosphate in the cytosol. dihydrofolate synthase (EC 6.3.2.12), encoded by BCF_RS21915 and BCF_RS21915.
- 7,8-Dihydrofolate + Nicotinamide adenine dinucleotide phosphate <=> Folate + Nicotinamide adenine dinucleotide phosphate - reduced in the cytosol. dihydrofolate reductase (EC 1.5.1.3), encoded by BCF_RS03310 or WP_000637198.1 or BCF_RS11045.
- 7,8-Dihydrofolate + proton + Nicotinamide adenine dinucleotide phosphate - reduced <=> Nicotinamide adenine dinucleotide phosphate + 5,6,7,8-Tetrahydrofolate in the cytosol. Dihydrofolate Reductase (EC 1.5.1.3), encoded by BCF_RS03310 or WP_000637198.1 or BCF_RS11045.
- 5-formyltetrahydrofolate(2-) + L-glutamate <=> proton + N-Formyl-L-glutamate + 5,6,7,8-Tetrahydrofolate in the cytosol. 5-Formyltetrahydrofolate:L-glutamate N-formiminotransferase, encoded by BCF_RS18800 or BCF_RS15645 or WP_000598790.1.
- ATP + L-glutamate + 5,6,7,8-Tetrahydrofolate => ADP + proton + hydrogenphosphate + Tetrahydrofolyl-[Glu](2) in the cytosol. TetrahydrofolateL-glutamate gamma-ligase (ADP-forming) (EC 6.3.2.17), encoded by BCF_RS21915 and BCF_RS21915.
- ATP + Formate + 5,6,7,8-Tetrahydrofolate => 10-Formyltetrahydrofolate + ADP + hydrogenphosphate in the cytosol. Formate-Tetrahydrofolate Ligase (EC 6.3.2.17), encoded by WP_001985392.1 or BCF_RS10255.
- 10-Formyltetrahydrofolate + ATP + 4 L-glutamate => 10-formyltetrahydrofolate-[Glu](5) + ADP + 3 Water + proton + hydrogenphosphate in the cytosol. Folylpolyglutamate Synthetase (10Fthf) (EC 6.3.2.17), encoded by BCF_RS21915 and BCF_RS21915.
- Water + 5,10-Methenyltetrahydrofolate <=> 10-Formyltetrahydrofolate + proton in the cytosol. Methenyltetrahydrofolate Cyclohydrolase (EC 3.5.4.9), encoded by (WP_001985392.1 or BCF_RS10255) or (BCF_RS20420 and BCF_RS20420).
- 5-Formiminotetrahydrofolate + L-glutamate <=> N-Formimidoyl-L-glutamate + proton + 5,6,7,8-Tetrahydrofolate in the cytosol. Glutamate formiminotransferase (EC 2.1.2.5) @ Glutamate formyltransferase, encoded by BCF_RS18800 or BCF_RS15645 or WP_000598790.1.
- Glycine + Nicotinamide adenine dinucleotide + 5,6,7,8-Tetrahydrofolate => Carbon dioxide + 5,10-Methylenetetrahydrofolate + Nicotinamide adenine dinucleotide - reduced + Ammonium in the cytosol. Glycine Cleavage System (EC 2.1.2.10), encoded by BCF_RS01735 or WP_000088592.1.
- 5-Methyltetrahydrofolate + Nicotinamide adenine dinucleotide phosphate <=> 2 proton + 5,10-Methylenetetrahydrofolate + Nicotinamide adenine dinucleotide phosphate - reduced in the cytosol. methylenetetrahydrofolate reductase NADPH2 (EC 1.5.1.20), encoded by BCF_RS20790.
- 5,10-Methylenetetrahydrofolate + Nicotinamide adenine dinucleotide phosphate <=> 5,10-Methenyltetrahydrofolate + Nicotinamide adenine dinucleotide phosphate - reduced in the cytosol. Methylenetetrahydrofolate Dehydrogenase (NADP) (EC 1.5.1.5), encoded by BCF_RS20420 and BCF_RS20420.
- 5-formyltetrahydrofolate(2-) + proton <=> Water + 5,10-Methenyltetrahydrofolate in the cytosol. aminomethyltransferase, encoded by WP_000088592.1 or BCF_RS01735.
- N2-Formyl-N1-(5-phospho-D-ribosyl)glycinamide + 2 proton + 5,6,7,8-Tetrahydrofolate <=> N1-(5-Phospho-D-ribosyl)glycinamide + Water + 5,10-Methenyltetrahydrofolate in the cytosol. rxn03005, encoded by WP_000088592.1 or BCF_RS01735.
- 2-Amino-4-hydroxy-6-hydroxymethyl-7,8-dihydropteridine diphosphate + 4-Aminobenzoate => Dihydropteroate + Diphosphate in the cytosol. dihydropteroate synthase (EC 2.5.1.15), encoded by (BCF_RS00405 or WP_025985130.1) or WP_000664410.1.
- 7,8-dihydroneopterin 3-triphosphate(4-) + 3 Water => Dihydroneopterin + 2 proton + 3 hydrogenphosphate in the cytosol. alkaline phosphatase (Dihydroneopterin) (EC 3.1.3.1), encoded by WP_001292043.1 or WP_000714916.1 or WP_000434866.1 or WP_000454753.1 or WP_000418903.1 or WP_000435014.1 or BCF_RS21255 or BCF_RS14385.
- Dihydroneopterin => 2-Amino-4-hydroxy-6-hydroxymethyl-7,8-dihydropteridine + glycolaldehyde in the cytosol. dihydroneopterin aldolase (EC 4.1.2.25), encoded by WP_000532258.1 or BCF_RS00410 or WP_000358063.1.
- 2-Amino-4-hydroxy-6-hydroxymethyl-7,8-dihydropteridine + ATP => 2-Amino-4-hydroxy-6-hydroxymethyl-7,8-dihydropteridine diphosphate + AMP + proton in the cytosol. 2-amino-4-hydroxy-6-hydroxymethyldihydropteridine diphosphokinase (EC 2.7.6.3), encoded by WP_001059445.1 or BCF_RS00415.
- meso-2,6-Diaminoheptanedioate + Water + Nicotinamide adenine dinucleotide phosphate <=> proton + L-2-Amino-6-oxopimelate + Nicotinamide adenine dinucleotide phosphate - reduced + Ammonium in the cytosol. Meso-diaminopimelate D-dehydrogenase (EC 1.4.1.16), encoded by WP_000225170.1.
- 5-formyltetrahydrofolate(2-) + ATP => ADP + 5,10-Methenyltetrahydrofolate + hydrogenphosphate in the cytosol. 5-Formethyltetrahydrofolate Cyclo-Ligase (EC 6.3.3.2), encoded by BCF_RS20845 or WP_001206424.1 or WP_000366597.1.
- GTP + Water => Formamidopyrimidine nucleoside triphosphate in the cytosol. GTP 7, 8-8, 9-Dihydrolase (EC 3.5.4.16), encoded by BCF_RS07535 or (BCF_RS14530 or WP_000531407.1).
- Formamidopyrimidine nucleoside triphosphate + Water => 2,5-Diaminopyrimidine nucleoside triphosphate + Formate + proton in the cytosol. Formamidopyrimidine Nucleoside Triphosphate 7, 8-8, 9-Dihydrolase (EC 3.5.4.16), encoded by BCF_RS07535 or (BCF_RS14530 or WP_000531407.1).
- 2,5-Diaminopyrimidine nucleoside triphosphate => 2,5-Diamino-6-(5-triphosphoryl-3,4-trihydroxy-2-oxopentyl)- amino-4-oxopyrimidine in the cytosol. GTP 7, 8-8, 9-Dihydrolase (EC 3.5.4.16), encoded by BCF_RS07535 or (WP_000531407.1 or BCF_RS14530).
- 7,8-dihydroneopterin 3-triphosphate(4-) + Water => 2,5-Diamino-6-(5-triphosphoryl-3,4-trihydroxy-2-oxopentyl)- amino-4-oxopyrimidine in the cytosol. 2-Amino-4-Hydroxy-6- (Erythro-1, 2, 3-Trihydroxypropyl) Dihydropteridine Triphosphate 7, 8-8, 9-Dihydrolase (EC 3.5.4.16), encoded by BCF_RS07535 or (BCF_RS14530 or WP_000531407.1).

Genes: BCF_RS18800, BCF_RS15645, WP_000598790.1, BCF_RS00400, BCF_RS00395, BCF_RS06150, BCF_RS00390, WP_001292043.1, WP_000714916.1, WP_000434866.1, WP_000454753.1, WP_000418903.1, WP_000435014.1, BCF_RS21255, BCF_RS14385, WP_000225170.1, BCF_RS03310, WP_000637198.1, BCF_RS11045, BCF_RS21915, WP_000532258.1, BCF_RS00410, WP_000358063.1, WP_025985130.1, BCF_RS00405, WP_000664410.1, WP_000088592.1, BCF_RS01735, BCF_RS20845, WP_001206424.1, WP_000366597.1, WP_001985392.1, BCF_RS10255, WP_001059445.1, BCF_RS00415, BCF_RS20790, BCF_RS20420, BCF_RS07535, BCF_RS14530, WP_000531407.1